iIS312 (SBRG/bigg_models_data): genome-scale metabolic model of an organism or community that the file does not name
File iIS312.json in the GitHub repository SBRG/bigg_models_data.

The model has 519 reactions, 606 metabolites and 312 genes. Metabolites by compartment: cytosol 265, mitochondria 150, glycosome 82, nucleus 33, endoplasmic_Reticulum 30, extracellular_space 29, extraorganism 17.

Subsystems (reactions, genes):
- *Purine Metabolism: 53, 45
- *Transport, Extracellular: 34, 0
- Glycolysis/Gluconeogenesis: 29, 30
- Exchange and demand reactions: 28, 0
- *Fatty Acid Biosynthesis: 24, 10
- *Glycerophospholipid metabolism: 23, 20
- Pentose Phosphate Pathway: 20, 15
- Transport, Mitochondrial: 20, 0
- Transport, Extracellular: 18, 1
- Exchange: 17, 0
- *Fatty Acid Degradation: 15, 10
- *Pyrimidine Metabolism: 15, 10
- *Transport, Mitochondrial: 15, 0
- Transport, Glycosomal: 14, 0
- *Transport, Nuclear: 14, 0
- *Transport, Peroxisomal: 12, 0
- Citric Acid Cycle: 10, 12
- *Other: 10, 5
- Pyruvate Metabolism: 9, 9
- *Glutamate Metabolism: 9, 8
- *Inositol Phosphate metabolism: 9, 18
- Oxidative Phosphorylation: 8, 20
- *Steroid Biosynthesis: 8, 8
- *Valine, leucine, and isoleucine degradation: 7, 8
- *Alanine and Aspartate Metabolism: 6, 8
- *Cysteine Metabolism: 6, 4
- *Glycine, serine and threonine metabolism: 6, 6
- *Transport, Endoplasmic Reticular: 6, 0
- *Aminosugars metabolism: 5, 5
- *Fructose and mannose metabolism: 5, 6
- *Sphingolipid Metabolism: 5, 10
- Proline Metabolism: 4, 2
- Other: 4, 7
- Glutamate metabolism: 4, 2
- *Arginine and Proline Metabolism: 4, 4
- *Galactose metabolism: 4, 5
- *Glutathione Metabolism: 4, 3
- *Methionine Metabolism: 4, 6
- *Valine, leucine, and isoleucine biosynthesis: 3, 3
- Glycine, Serine, and Threonine Metabolism: 2, 2
- Alanine and Aspartate Metabolism: 2, 2
- *Citrate Cycle (TCA): 2, 2
- *Fatty Acid Synthesis: 2, 3
- *Glycerolipid Metabolism: 2, 2
- *Nicotinate and Nicotinamide Metabolism: 2, 2
- *Phenylalanine, Tyrosine, Tryptophan biosynthesis: 2, 3
- *Pyruvate metabolism: 2, 1
- *Urea Cycle: 2, 2
- *Caprolactam Degradation: 1, 1
- *Histidine Metabolism: 1, 1
- *Lysine Biosynthesis: 1, 2
- *Nitrogen metabolism: 1, 1
- *Oxidative phosphorylation: 1, 3
- *Pentose and Glucuronate Interconversions: 1, 1
- *Pentose Phosphate Pathway: 1, 1
- *Streptomycin Biosynthesis: 1, 1
- *Tyrosine Metabolism: 1, 2
- Biomass: 1, 0

Biomass reaction Biomass_t_cruzi: 1.241 3-Phospho-D-glycerate + 2.097 Acetyl-CoA + 1.236 2-Oxoglutarate + 0.4281 ala DASH L c + 0.2557 L Arginine + 0.0932 L Asparagine + 0.1728 asp DASH L c + 35.115 ATP C10H12N5O13P3 + 0.0672 L Cysteine + 0.397 D-Erythrose 4-phosphate + 0.0565 Ergosterol + 0.428 Glyceraldehyde 3-phosphate + 0.712 g6p DASH B c + 0.1458 L Glutamine + 0.2134 glu DASH L c + 0.2297 Glycine + 0.1023 GMP + 33.475 H2O + 0.096 L Histidine + 0.106 L Isoleucine + 0.3271 L Leucine + 0.1184 L Lysine + 0.0804 L Methionine + 3.015 Nicotinamide adenine dinucleotide + 14.405 Nicotinamide adenine dinucleotide phosphate - reduced + 8.066 Ammonium + 1.785 Oxaloacetate + 0.642 Phosphoenolpyruvate + 0.1049 L Phenylalanine + 0.2059 pro DASH L c + 2.994 Pyruvate + 0.445 Alpha-D-Ribose 5-phosphate + 0.3193 L Serine + 0.2134 thr DASH L c + 0.0593 UMP + 0.255 L Valine => 35.115 ADP C10H12N5O10P2 + 2.852 CO2 + 2.097 Coenzyme A + 33.475 H+ + 3.015 Nicotinamide adenine dinucleotide - reduced + 14.405 Nicotinamide adenine dinucleotide phosphate + 33.475 Phosphate